Organism: Citrobacter youngae ATCC 29220
Category: Metabolite Pathway / Metabolic
Propagated by homology from SMP0000967

Description:
The colonic acid building blocks biosynthesis starts with a Beta-D-Glucose undergoing a transport reaction mediated by a glucose PTS permease. The permease phosphorylates the Beta-D-Glucose, producing a Beta-D-Glucose 6-phosphate. This compound can either change to an Alpha-D-Glucose 6-phosphate spontaneously or into a fructose 6-phosphate through a glucose-6-phosphate isomerase. The latter compound can also be present in E.coli through the interaction of D-fructose and a mannose PTS permease which phosphorylate the D-fructose. Fructose 6-phosphate interacts in a reversible reaction with mannose-6-phosphate isomerase in order to produce a Alpha-D-mannose 6-phosphate. This compound can also be present in E.coli through the interaction of Alpha-D-mannose and a mannose PTS permease which phosphorylates the alpha-D-mannose. Alpha-D-mannose 6-phosphate interacts in a reversible reaction with a phosphomannomutase to produce a alpha-D-mannose 1-phosphate. This compound in turn with a hydrogen ion and gtp undergoes a reaction with a mannose-1-phosphate guanylyltransferase, releasing a pyrophosphate and producing a guanosine diphosphate mannose. Guanosine diphosphate mannose interacts with gdp-mannose 4,6-dehydratase releasing a water, and gdp-4-dehydro-6-deoxy-D-mannose. This compound in turn with hydrogen ion and NADPH interact with GDP-L-fucose synthase releasing NADP and producing a GDP-L-fucose. The Alpha-D-Glucose 6-phosphate interacts in a reversible reaction with phosphoglucomutase-1 to produce a alpha-D-glucose 1-phosphate. This in turn with UTP and hydrogen ion interact with UTP--glucose-1-phosphate uridyleltransferase releasing a pyrophosphate and UDP-glucose. UDP-glucose can either interact with galactose-1-phosphate uridylyltransferase to produce a UDP-galactose or in turn with NAD and water interact with UDP-glucose 6-dehydrogenase releasing a NADH and a hydrogen ion and producing a UDP-glucuronate. GDP-L-fucose, UDP-glucose, UDP-galactose and UDP-glucuronate are sugars that need to be activated in the form of nucleotide sugar prior to their assembly into colanic acid, also known as M antigen. Colanic acid is an extracellular polysaccharide which has been linked to a cluster of 19 genes(wca).

Pathway: Colanic Acid Building Blocks Biosynthesis (SMP0448876)